SRR9220585.asm1 (Gibbons-Lab/2021_microbiome_course_data): Central Metabolism
Organism: an organism or community that the file does not name
8 reactions and 18 genes.
The model file names no subsystems; reactions are grouped by the subsystem or pathway that their identifiers have in BiGG, VMH, KEGG or MetaCyc, so a group may be only a fragment of its pathway.

- 3-Hydroxypropanal + H+ + Nicotinamide adenine dinucleotide - reduced <=> 1,3-Propanediol + Nicotinamide adenine dinucleotide in the cytosol. 1,3-propanediol dehydrogenase (EC 1.1.1.202), encoded by k141_1644_44.
- Flavin adenine dinucleotide oxidized + Glycerol 3-phosphate <=> Dihydroxyacetone phosphate + Flavin adenine dinucleotide reduced in the cytosol. Glycerol-3-phosphate dehydrogenase (FAD) (EC 1.1.5.3, 1.1.99.5), encoded by k141_637_136 or k141_821_1.
- Butanoyl-CoA <=> Isobutyryl-CoA in the cytosol. Isobutyryl-CoA mutase (EC 5.4.99.13), encoded by k141_1557_52 or k141_1726_67.
- Myo-Inositol + Nicotinamide adenine dinucleotide => 2-Inosose + H+ + Nicotinamide adenine dinucleotide - reduced in the cytosol. Inositol 2-dehydrogenase (EC 1.1.1.18), encoded by k141_10_13 or k141_1529_11 or k141_310_5.
- Acetoacetate + Succinyl-CoA <=> Acetoacetyl-CoA + Succinate in the cytosol. 3-oxoacid CoA-transferase (Succinyl-CoA: acetoacetate) (EC 2.8.3.5), encoded by k141_1677_28 or k141_763_6 or (k141_1677_28 and k141_1677_29).
- 2 H+ [periplasm] + Menaquinone 8 [cytosol] + Succinate [cytosol] => Fumarate [cytosol] + 2 H+ [cytosol] + Menaquinol 8 [cytosol]. Fumarate reductase / succinate dehydrogenase (irreversible) (periplasmic, membrane potential dissipating), encoded by k141_981_58 or (k141_745_6 and k141_745_7 and k141_745_8).
- ATP + Phosphate + Pyruvate => AMP + H+ + Phosphoenolpyruvate + Diphosphate in the cytosol. Pyruvate,phosphate dikinase. (EC 2.7.9.1), encoded by k141_10_91 or k141_1103_34 or k141_1670_3.
- Vinylacetyl-CoA <=> Crotonoyl-CoA in the cytosol. Vinylacetyl-CoA Delta-isomerase (EC 5.3.3.3), no gene assigned.

Genes: k141_1644_44, k141_981_58, k141_745_6, k141_745_7, k141_745_8, k141_637_136, k141_821_1, k141_1557_52, k141_1726_67, k141_10_13, k141_1529_11, k141_310_5, k141_1677_28, k141_763_6, k141_1677_29, k141_10_91, k141_1103_34, k141_1670_3